AGORA2 Escherichia coli 2730450: Reactions with no subsystem
Organism: Escherichia coli 2730450
39 reactions and 18 genes.

1. ATP synthase (four protons for one ATP), periplasmatic
   ADP [cytosol] + 4 proton [periplasm] + hydrogenphosphate [cytosol] -> ATP [cytosol] + Water [cytosol] + 3 proton [cytosol]

2. cytochrome oxidase bd (ubiquinol-8: 2 protons), periplasmatic
   2 proton [cytosol] + 0.5 O2 [cytosol] + Ubiquinol-8 [cytosol] -> Water [cytosol] + 2 proton [periplasm] + Ubiquinone-8 [cytosol]

3. formate dehydrogenase (quinone-8: 2 protons), periplasmatic
   Formate [cytosol] + 3 proton [cytosol] + Ubiquinone-8 [cytosol] -> Carbon dioxide [cytosol] + 2 proton [periplasm] + Ubiquinol-8 [cytosol]

4. FMNH2-dependent monooxygenase, EC 1.14.14.5
   Reduced FMN + Isethionic acid + O2 -> FMN + glycolaldehyde + Water + proton + Sulfite  (cytosol)
   Genes: WP_000056006.1 or EC2730450_RS06590

5. FMNH2-dependent monooxygenase (methanesulfonate), EC 1.14.14.34, 1.14.14.5, 1.14.14.
   Reduced FMN + methanesulfonate + O2 -> formaldehyde + FMN + Water + proton + Sulfite  (cytosol)
   Genes: EC2730450_RS06590 or WP_000056006.1

6. FMNH2-dependent monooxygenase (ethanesulfonate)
   ethanesulfonate + Reduced FMN + O2 -> Acetaldehyde + FMN + Water + proton + Sulfite  (cytosol)
   Genes: EC2730450_RS06590 or WP_000056006.1

7. FMNH2-dependent monooxygenase (butanesulfonate), EC 1.14.14.5
   butanesulfonate + Reduced FMN + O2 -> Butanal + FMN + Water + proton + Sulfite  (cytosol)
   Genes: WP_000056006.1 or EC2730450_RS06590

8. FMN-dependent monooxygenase (hexanesulfonate)
   Reduced FMN + hexanesulfonate + O2 -> FMN + Water + proton + hexanal + Sulfite  (cytosol)
   Genes: WP_000056006.1 or EC2730450_RS06590

9. FMNH2-dependent monooxygenase (sulfoacetate)
   Reduced FMN + O2 + sulfoacetate -> FMN + glyoxylate + Water + proton + Sulfite  (cytosol)
   Genes: WP_000056006.1 or EC2730450_RS06590

10. Fe2 NAD oxidoreductase
   2 Fe2+ + proton + Nicotinamide adenine dinucleotide <-> 2 Fe3+ + Nicotinamide adenine dinucleotide - reduced  (cytosol)
   Genes: EC2730450_RS05955

11. bio1
   0.0079397 10-Formyltetrahydrofolate + 0.0079397 2-Demethylmenaquinone 8 + 0.0079397 5-Methyltetrahydrofolate + 0.0079397 acyl carrier protein + 0.0018061 Peptidoglycan polymer (n subunits) + 0.0079397 Adenosylcobalamin + 0.26756 L-alanine + 0.0079397 S-Adenosyl-L-methionine + 0.1934 L-arginine + 0.14833 L-asparagine + 0.14833 L-aspartate + 41.2914 ATP + 0.0079397 calcium(2+) + 0.0079397 Chloride + 0.0085871 cardiolipin (tetraoctadecanoyl, n-C18:0) + 0.0085871 cardiolipin (14-methyl-hexadecanoyl, anteiso-C17) + 0.0085871 cardiolipin (15-methyl-hexadecanoyl, iso-C17) + 0.0079397 Coenzyme A + 0.0079397 Co2+ + 0.025039 core oligosaccharide lipid A + 0.026124 CTP + 0.0079397 Cu2+ + 0.056954 L-cysteine + 0.013302 dATP + 0.013571 dCTP + 0.013571 dGTP + DNA replication + 0.013302 dTTP + 0.0079397 Flavin adenine dinucleotide oxidized + 0.0079397 Fe2+ + 0.0079397 Fe3+ + 0.261 L-glutamine + 0.261 L-glutamate + 0.40933 Glycine + 0.0079397 Reduced glutathione + 0.042403 GTP + 41.257 proton + 0.081948 L-histidine + 0.27043 L-isoleucine + 0.0079397 potassium + 0.02504 KDO(2)-lipid IV(A) with laurate + 0.34746 L-leucine + 0.3237 L-lysine + 0.1135 L-methionine + 0.0079397 magnesium + 0.0079397 Mn2+ + 0.0079397 Menaquinone 8 + 0.0079397 Nicotinamide adenine dinucleotide + 0.0079397 Nicotinamide adenine dinucleotide phosphate + 0.0085871 phosphatidylethanolamine (dioctadecanoyl, n-C18:0) + 0.0085871 Phosphatidylethanolamine (14-methyl-hexadecanoyl, anteiso-C17) + 0.0085871 Phosphatidylethanolamine (15-methyl-hexadecanoyl, iso-C17) + 0.0085871 Phosphatidylglycerol (dioctadecanoyl, n-C18:0) + 0.0085871 Phosphatidylglycerol (14-methyl-hexadecanoyl, anteiso-C17) + 0.0085871 Phosphatidylglycerol (15-methyl-hexadecanoyl, iso-C17) + 0.17619 L-phenylalanine + 0.0079397 Protoheme + 0.16103 L-proline + Protein biosynthesis + 0.0079397 Putrescine + 0.0079397 Pyridoxal 5-phosphate + 0.0079397 Ubiquinone-8 + 0.0079397 Riboflavin + RNA transcription + 0.21675 L-serine + 0.0079397 Siroheme + 0.0079397 sulfate + 0.0079397 Spermidine + 0.0079397 5,6,7,8-Tetrahydrofolate + 0.0079397 Thiamine diphosphate + 0.18684 L-threonine + 0.054496 L-tryptophan + 0.11104 L-tyrosine + 0.0018061 Undecaprenyl diphosphate + 0.028225 UTP + 0.30772 L-valine + 0.0079397 Zinc -> 0.0072242 Peptidoglycan polymer (n-1 subunits) + 41.257 ADP + 0.0079397 apoprotein + Produced biomass + 0.0079397 Cobinamide + 0.0079397 5,6-Dimethylbenzimidazole + 45.354 Water + 41.2491 hydrogenphosphate + 0.18489 Diphosphate  (cytosol)

12. flavin reductase (NAD), EC 1.5.1.36, 1.5.1.41
   proton + Nicotinamide adenine dinucleotide - reduced + Riboflavin -> Nicotinamide adenine dinucleotide + Reduced riboflavin  (cytosol)
   Genes: EC2730450_RS04460

13. frdo, EC 1.18.1.2
   Reduced ferredoxin + Nicotinamide adenine dinucleotide phosphate -> Oxidized ferredoxin + proton + Nicotinamide adenine dinucleotide phosphate - reduced  (cytosol)
   Genes: EC2730450_RS23040 or WP_000796332.1 or WP_001287026.1

14. hydrogen:ferredoxin oxidoreductase, EC 1.12.7.2
   Reduced ferredoxin -> Oxidized ferredoxin + Hydrogen  (cytosol)

15. hydrogenase (ubiquinone-8: 2 protons), periplasmatic
   Hydrogen [cytosol] + 2 proton [cytosol] + Ubiquinone-8 [cytosol] -> 2 proton [periplasm] + Ubiquinol-8 [cytosol]

16. Hydrogenase (menaquinone8: 2 protons), periplasmatic
   Hydrogen [cytosol] + 2 proton [cytosol] + Menaquinone 8 [cytosol] -> 2 proton [periplasm] + Menaquinol 8 [cytosol]

17. Cytochrome oxidase, proton pump (Menaquinol), periplasmatic
   4 proton [cytosol] + Menaquinol 8 [cytosol] + 0.5 O2 [cytosol] -> Water [cytosol] + 4 proton [periplasm] + Menaquinone 8 [cytosol]

18. NADH dehydrogenase (menaquinone-8 & 0 protons), EC 1.6.5.3
   proton + Menaquinone 8 + Nicotinamide adenine dinucleotide - reduced -> Menaquinol 8 + Nicotinamide adenine dinucleotide  (cytosol)
   Genes: WP_001394106.1 or EC2730450_RS07520

19. cytochrome oxidase bd (menaquinol-8: 2 protons), periplasmatic
   2 proton [cytosol] + Menaquinol 8 [cytosol] + 0.5 O2 [cytosol] -> Water [cytosol] + 2 proton [periplasm] + Menaquinone 8 [cytosol]

20. Dimethyl sulfoxide reductase (Menaquinol 8), EC 1.8.5.3
   Dimethyl sulfoxide + Menaquinol 8 -> Dimethyl sulfide + Water + Menaquinone 8  (cytosol)
   Genes: EC2730450_RS06380 and EC2730450_RS06385 and EC2730450_RS06390

21. Dimethyl sulfoxide reductase (Menaquinol), periplasmatic
   Dimethyl sulfoxide [periplasm] + Menaquinol 8 [cytosol] -> Dimethyl sulfide [periplasm] + Water [periplasm] + Menaquinone 8 [cytosol]

22. Ammonia-forming cytochrome c nitrite reductase, periplasmic (Menaquinol), periplasmatic
   2 proton [periplasm] + 3 Menaquinol 8 [cytosol] + Nitrite [periplasm] -> 2 Water [periplasm] + 3 Menaquinone 8 [cytosol] + Ammonium [periplasm]

23. Nitrate reductase (Menaquinol-8), periplasmatic
   2 proton [cytosol] + Menaquinol 8 [cytosol] + Nitrate [cytosol] -> Water [cytosol] + 2 proton [periplasm] + Menaquinone 8 [cytosol] + Nitrite [cytosol]

24. Cytochrome c nitrite reductase, EC 1.7.2.2
   6 Ferricytochrome c + 2 Water + Ammonium <-> 6 Ferrocytochrome C + 8 proton + Nitrite  (cytosol)
   Genes: EC2730450_RS23750

25. Respiratory nitrate reductase, periplasmic (Menaquinol), periplasmatic
   Menaquinol 8 [cytosol] + Nitrate [periplasm] -> Water [periplasm] + Menaquinone 8 [cytosol] + Nitrite [periplasm]

26. Ammonia-forming cytochrome c nitrite reductase, periplasmic (Ubiquinol), periplasmatic
   2 proton [periplasm] + Nitrite [periplasm] + 3 Ubiquinol-8 [cytosol] -> 2 Water [periplasm] + Ammonium [periplasm] + 3 Ubiquinone-8 [cytosol]

27. Trimethylamine N-oxide reductase (menaquinol 8), EC 1.6.6.9
   proton + Menaquinol 8 + Trimethylamine N-oxide -> Water + Menaquinone 8 + trimethylamine  (cytosol)
   Genes: EC2730450_RS06380 and EC2730450_RS06385 and EC2730450_RS06390

28. Trimethylamine N-oxide reductase menaquinol 8 (extracellular) irreversible, periplasmatic
   proton [periplasm] + Menaquinol 8 [cytosol] + Trimethylamine N-oxide [periplasm] -> Water [periplasm] + Menaquinone 8 [cytosol] + trimethylamine [periplasm]

29. Trimethylamine N-oxide reductase demethylmenaquinol 8 (extracellular), periplasmatic
   2-Demethylmenaquinol 8 [cytosol] + proton [periplasm] + Trimethylamine N-oxide [periplasm] <-> 2-Demethylmenaquinone 8 [cytosol] + Water [periplasm] + trimethylamine [periplasm]

30. Hydrogenase (Demethylmenaquinone-8: 2 protons), EC 1.12.99.6
   2-Demethylmenaquinone 8 + Hydrogen -> 2-Demethylmenaquinol 8  (cytosol)
   Genes: (EC2730450_RS17940 or EC2730450_RS06790) and (EC2730450_RS17955 or EC2730450_RS06785)

31. Dimethyl sulfoxide reductase (Demethylmenaquinol 8), EC 1.8.5.3
   2-Demethylmenaquinol 8 + Dimethyl sulfoxide -> 2-Demethylmenaquinone 8 + Dimethyl sulfide + Water  (cytosol)
   Genes: EC2730450_RS06390 and EC2730450_RS06385 and EC2730450_RS06380

32. NADH dehydrogenase (demethylmenaquinone-8 & 0 protons), EC 1.6.5.3
   2-Demethylmenaquinone 8 + proton + Nicotinamide adenine dinucleotide - reduced -> 2-Demethylmenaquinol 8 + Nicotinamide adenine dinucleotide  (cytosol)
   Genes: WP_001394106.1 or EC2730450_RS07520

33. Dimethyl sulfoxide reductase (2-demethylmenaquinone), periplasmatic
   2-Demethylmenaquinol 8 [cytosol] + Dimethyl sulfoxide [periplasm] -> 2-Demethylmenaquinone 8 [cytosol] + Dimethyl sulfide [periplasm] + Water [periplasm]

34. Trimethylamine N-oxide reductase (demethylmenaquinol 8), EC 1.6.6.9
   2-Demethylmenaquinol 8 + proton + Trimethylamine N-oxide -> 2-Demethylmenaquinone 8 + Water + trimethylamine  (cytosol)
   Genes: EC2730450_RS06390 and EC2730450_RS06385 and EC2730450_RS06380

35. NADH dehydrogenase (ubiquinone-8 ), EC 1.6.5.3
   proton + Nicotinamide adenine dinucleotide - reduced + Ubiquinone-8 -> Nicotinamide adenine dinucleotide + Ubiquinol-8  (cytosol)
   Genes: EC2730450_RS07520 or WP_001394106.1

36. NADH dehydrogenase (ubiquinone-8 & 3.5 protons), periplasmatic
   4.5 proton [cytosol] + Nicotinamide adenine dinucleotide - reduced [cytosol] + Ubiquinone-8 [cytosol] -> 3.5 proton [periplasm] + Nicotinamide adenine dinucleotide [cytosol] + Ubiquinol-8 [cytosol]

37. Nitrate reductase (Ubiquinol-8), periplasmatic
   2 proton [cytosol] + Nitrate [cytosol] + Ubiquinol-8 [cytosol] -> Water [cytosol] + 2 proton [periplasm] + Nitrite [cytosol] + Ubiquinone-8 [cytosol]

38. Respiratory nitrate reductase, periplasmic (Ubiquinol), periplasmatic
   Nitrate [periplasm] + Ubiquinol-8 [cytosol] -> Water [periplasm] + Nitrite [periplasm] + Ubiquinone-8 [cytosol]

39. sn-glycerol 3-phosphate:quinone oxidoreductase
   Glycerol 3-phosphate + Chinone <-> Dihydroxyacetone phosphate + Hydroquinone  (cytosol)
   Genes: WP_001395026.1